Organism: Homo sapiens

Associated metabolites
PA(22:1(13Z)/22:6(4Z,8Z,10Z,13Z,16Z,19Z)-OH(7)); PA(22:1(13Z)/22:6(5Z,7Z,10Z,13Z,16Z,19Z)-OH(4)); PA(22:1(13Z)/22:6(5Z,8E,10Z,13Z,15E,19Z)-2OH(7S, 17S)); PA(22:1(13Z)/24:0); PA(22:1(13Z)/24:1(15Z)); PA(22:1(13Z)/5-iso PGF2VI); PA(22:1(13Z)/6 keto-PGF1alpha); PA(22:1(13Z)/LTE4); PA(22:1(13Z)/PGD1); PA(22:1(13Z)/PGD2); PA(22:1(13Z)/PGE1); PA(22:1(13Z)/PGE2); PA(22:1(13Z)/PGF1alpha); PA(22:1(13Z)/PGF2alpha); PA(22:1(13Z)/PGJ2); PA(22:1(13Z)/TXB2); PA(22:2(13Z,16Z)/14:0); PA(22:2(13Z,16Z)/14:1(9Z)); PA(22:2(13Z,16Z)/15:0); PA(22:2(13Z,16Z)/16:0); PA(22:2(13Z,16Z)/16:1(9Z)); PA(22:2(13Z,16Z)/18:0); PA(22:2(13Z,16Z)/18:1(11Z)); PA(22:2(13Z,16Z)/18:1(12Z)-2OH(9,10)); PA(22:2(13Z,16Z)/18:1(12Z)-O(9S,10R)); PA(22:2(13Z,16Z)/18:1(9Z)); PA(22:2(13Z,16Z)/18:1(9Z)-O(12,13)); PA(22:2(13Z,16Z)/18:2(10E,12Z)+=O(9)); PA(22:2(13Z,16Z)/18:2(9Z,11E)+=O(13)); PA(22:2(13Z,16Z)/18:2(9Z,12Z)); PA(22:2(13Z,16Z)/18:3(10,12,15)-OH(9)); PA(22:2(13Z,16Z)/18:3(6Z,9Z,12Z)); PA(22:2(13Z,16Z)/18:3(9,11,15)-OH(13)); PA(22:2(13Z,16Z)/18:3(9Z,12Z,15Z)); PA(22:2(13Z,16Z)/18:4(6Z,9Z,12Z,15Z)); PA(22:2(13Z,16Z)/20:0); PA(22:2(13Z,16Z)/20:1(11Z)); PA(22:2(13Z,16Z)/20:2(11Z,14Z)); PA(22:2(13Z,16Z)/20:3(5Z,11Z,14Z)-O(8,9)); PA(22:2(13Z,16Z)/20:3(5Z,8Z,11Z)); PA(22:2(13Z,16Z)/20:3(5Z,8Z,11Z)-O(14R,15S)); PA(22:2(13Z,16Z)/20:3(5Z,8Z,14Z)-O(11S,12R)); PA(22:2(13Z,16Z)/20:3(6,8,11)-OH(5)); PA(22:2(13Z,16Z)/20:3(8Z,11Z,14Z)); PA(22:2(13Z,16Z)/20:3(8Z,11Z,14Z)-2OH(5,6)); PA(22:2(13Z,16Z)/20:3(8Z,11Z,14Z)-O(5,6)); PA(22:2(13Z,16Z)/20:4(5E,8Z,12Z,14Z)-OH(11R)); PA(22:2(13Z,16Z)/20:4(5Z,7E,11Z,14Z)-OH(9)); PA(22:2(13Z,16Z)/20:4(5Z,8Z,10E,14Z)-OH(12S)); PA(22:2(13Z,16Z)/20:4(5Z,8Z,11Z,13E)+=O(15)); PA(22:2(13Z,16Z)/20:4(5Z,8Z,11Z,13E)-OH(15S)); PA(22:2(13Z,16Z)/20:4(5Z,8Z,11Z,14Z)); PA(22:2(13Z,16Z)/20:4(5Z,8Z,11Z,14Z)-OH(16R)); PA(22:2(13Z,16Z)/20:4(5Z,8Z,11Z,14Z)-OH(17)); PA(22:2(13Z,16Z)/20:4(5Z,8Z,11Z,14Z)-OH(18R)); PA(22:2(13Z,16Z)/20:4(5Z,8Z,11Z,14Z)-OH(19S)); PA(22:2(13Z,16Z)/20:4(5Z,8Z,11Z,14Z)-OH(20)); PA(22:2(13Z,16Z)/20:4(6E,8Z,11Z,13E)-2OH(5S,15S)); PA(22:2(13Z,16Z)/20:4(6E,8Z,11Z,14Z)+=O(5)); PA(22:2(13Z,16Z)/20:4(6E,8Z,11Z,14Z)-OH(5S)); PA(22:2(13Z,16Z)/20:4(6Z,8E,10E,14Z)-2OH(5S,12R)); PA(22:2(13Z,16Z)/20:4(7E,9E,11Z,13E)-3OH(5S,6R,15S)); PA(22:2(13Z,16Z)/20:4(8Z,11Z,14Z,17Z)); PA(22:2(13Z,16Z)/20:4(8Z,11Z,14Z,17Z)-2OH(5S,6R)); PA(22:2(13Z,16Z)/20:5(5Z,8Z,10E,14Z,17Z)-OH(12)); PA(22:2(13Z,16Z)/20:5(5Z,8Z,11Z,14Z,16E)-OH(18)); PA(22:2(13Z,16Z)/20:5(5Z,8Z,11Z,14Z,16E)-OH(18R)); PA(22:2(13Z,16Z)/20:5(5Z,8Z,11Z,14Z,17Z)); PA(22:2(13Z,16Z)/20:5(6E,8Z,11Z,14Z,17Z)-OH(5)); PA(22:2(13Z,16Z)/20:5(7Z,9Z,11E,13E,17Z)-3OH(5,6,15)); PA(22:2(13Z,16Z)/22:0); PA(22:2(13Z,16Z)/22:1(13Z)); PA(22:2(13Z,16Z)/22:2(13Z,16Z)); PA(22:2(13Z,16Z)/22:4(7Z,10Z,13Z,16Z)); PA(22:2(13Z,16Z)/22:5(4Z,7Z,10Z,13Z,16Z)); PA(22:2(13Z,16Z)/22:5(4Z,7Z,10Z,13Z,19Z)-O(16,17)); PA(22:2(13Z,16Z)/22:5(7Z,10Z,13Z,16Z,19Z)); PA(22:2(13Z,16Z)/22:6(4Z,7Z,10Z,12E,16Z,19Z)-OH(14)); PA(22:2(13Z,16Z)/22:6(4Z,7Z,10Z,13E,15E,19Z)-OH(17)); PA(22:2(13Z,16Z)/22:6(4Z,7Z,10Z,13Z,16Z,19Z)); PA(22:2(13Z,16Z)/22:6(4Z,7Z,11E,13Z,15E,19Z)-2OH(10S,17)); PA(22:2(13Z,16Z)/22:6(4Z,8Z,10Z,13Z,16Z,19Z)-OH(7)); PA(22:2(13Z,16Z)/22:6(5Z,7Z,10Z,13Z,16Z,19Z)-OH(4)); PA(22:2(13Z,16Z)/22:6(5Z,8E,10Z,13Z,15E,19Z)-2OH(7S, 17S)); PA(22:2(13Z,16Z)/24:0); PA(22:2(13Z,16Z)/24:1(15Z)); PA(22:2(13Z,16Z)/5-iso PGF2VI); PA(22:2(13Z,16Z)/6 keto-PGF1alpha); PA(22:2(13Z,16Z)/LTE4); PA(22:2(13Z,16Z)/PGD1); PA(22:2(13Z,16Z)/PGD2); PA(22:2(13Z,16Z)/PGE1); PA(22:2(13Z,16Z)/PGE2); PA(22:2(13Z,16Z)/PGF1alpha); PA(22:2(13Z,16Z)/PGF2alpha); PA(22:2(13Z,16Z)/PGJ2); PA(22:2(13Z,16Z)/TXB2); PA(22:4(7Z,10Z,13Z,16Z)/14:0); PA(22:4(7Z,10Z,13Z,16Z)/14:1(9Z)); PA(22:4(7Z,10Z,13Z,16Z)/15:0); PA(22:4(7Z,10Z,13Z,16Z)/16:0); PA(22:4(7Z,10Z,13Z,16Z)/16:1(9Z)); PA(22:4(7Z,10Z,13Z,16Z)/18:0); PA(22:4(7Z,10Z,13Z,16Z)/18:1(11Z)); PA(22:4(7Z,10Z,13Z,16Z)/18:1(12Z)-2OH(9,10)); PA(22:4(7Z,10Z,13Z,16Z)/18:1(12Z)-O(9S,10R)); PA(22:4(7Z,10Z,13Z,16Z)/18:1(9Z)); PA(22:4(7Z,10Z,13Z,16Z)/18:1(9Z)-O(12,13)); PA(22:4(7Z,10Z,13Z,16Z)/18:2(10E,12Z)+=O(9)); PA(22:4(7Z,10Z,13Z,16Z)/18:2(9Z,11E)+=O(13)); PA(22:4(7Z,10Z,13Z,16Z)/18:2(9Z,12Z)); PA(22:4(7Z,10Z,13Z,16Z)/18:3(10,12,15)-OH(9)); PA(22:4(7Z,10Z,13Z,16Z)/18:3(6Z,9Z,12Z)); PA(22:4(7Z,10Z,13Z,16Z)/18:3(9,11,15)-OH(13)); PA(22:4(7Z,10Z,13Z,16Z)/18:3(9Z,12Z,15Z)); PA(22:4(7Z,10Z,13Z,16Z)/18:4(6Z,9Z,12Z,15Z)); PA(22:4(7Z,10Z,13Z,16Z)/20:0); PA(22:4(7Z,10Z,13Z,16Z)/20:1(11Z)); PA(22:4(7Z,10Z,13Z,16Z)/20:2(11Z,14Z)); PA(22:4(7Z,10Z,13Z,16Z)/20:3(5Z,11Z,14Z)-O(8,9)); PA(22:4(7Z,10Z,13Z,16Z)/20:3(5Z,8Z,11Z)); PA(22:4(7Z,10Z,13Z,16Z)/20:3(5Z,8Z,11Z)-O(14R,15S)); PA(22:4(7Z,10Z,13Z,16Z)/20:3(5Z,8Z,14Z)-O(11S,12R)); PA(22:4(7Z,10Z,13Z,16Z)/20:3(6,8,11)-OH(5)); PA(22:4(7Z,10Z,13Z,16Z)/20:3(8Z,11Z,14Z)); PA(22:4(7Z,10Z,13Z,16Z)/20:3(8Z,11Z,14Z)-2OH(5,6)); PA(22:4(7Z,10Z,13Z,16Z)/20:3(8Z,11Z,14Z)-O(5,6)); PA(22:4(7Z,10Z,13Z,16Z)/20:4(5E,8Z,12Z,14Z)-OH(11R)); PA(22:4(7Z,10Z,13Z,16Z)/20:4(5Z,7E,11Z,14Z)-OH(9)); PA(22:4(7Z,10Z,13Z,16Z)/20:4(5Z,8Z,10E,14Z)-OH(12S)); PA(22:4(7Z,10Z,13Z,16Z)/20:4(5Z,8Z,11Z,13E)+=O(15)); PA(22:4(7Z,10Z,13Z,16Z)/20:4(5Z,8Z,11Z,13E)-OH(15S)); PA(22:4(7Z,10Z,13Z,16Z)/20:4(5Z,8Z,11Z,14Z)); PA(22:4(7Z,10Z,13Z,16Z)/20:4(5Z,8Z,11Z,14Z)-OH(16R)); PA(22:4(7Z,10Z,13Z,16Z)/20:4(5Z,8Z,11Z,14Z)-OH(17)); PA(22:4(7Z,10Z,13Z,16Z)/20:4(5Z,8Z,11Z,14Z)-OH(18R)); PA(22:4(7Z,10Z,13Z,16Z)/20:4(5Z,8Z,11Z,14Z)-OH(19S)); PA(22:4(7Z,10Z,13Z,16Z)/20:4(5Z,8Z,11Z,14Z)-OH(20)); PA(22:4(7Z,10Z,13Z,16Z)/20:4(6E,8Z,11Z,13E)-2OH(5S,15S)); PA(22:4(7Z,10Z,13Z,16Z)/20:4(6E,8Z,11Z,14Z)+=O(5)); PA(22:4(7Z,10Z,13Z,16Z)/20:4(6E,8Z,11Z,14Z)-OH(5S)); PA(22:4(7Z,10Z,13Z,16Z)/20:4(6Z,8E,10E,14Z)-2OH(5S,12R)); PA(22:4(7Z,10Z,13Z,16Z)/20:4(7E,9E,11Z,13E)-3OH(5S,6R,15S)); PA(22:4(7Z,10Z,13Z,16Z)/20:4(8Z,11Z,14Z,17Z)); PA(22:4(7Z,10Z,13Z,16Z)/20:4(8Z,11Z,14Z,17Z)-2OH(5S,6R)); PA(22:4(7Z,10Z,13Z,16Z)/20:5(5Z,8Z,10E,14Z,17Z)-OH(12)); PA(22:4(7Z,10Z,13Z,16Z)/20:5(5Z,8Z,11Z,14Z,16E)-OH(18)); PA(22:4(7Z,10Z,13Z,16Z)/20:5(5Z,8Z,11Z,14Z,16E)-OH(18R)); PA(22:4(7Z,10Z,13Z,16Z)/20:5(5Z,8Z,11Z,14Z,17Z)); PA(22:4(7Z,10Z,13Z,16Z)/20:5(6E,8Z,11Z,14Z,17Z)-OH(5)); PA(22:4(7Z,10Z,13Z,16Z)/20:5(7Z,9Z,11E,13E,17Z)-3OH(5,6,15)); PA(22:4(7Z,10Z,13Z,16Z)/22:0); PA(22:4(7Z,10Z,13Z,16Z)/22:1(13Z)); PA(22:4(7Z,10Z,13Z,16Z)/22:2(13Z,16Z)); PA(22:4(7Z,10Z,13Z,16Z)/22:4(7Z,10Z,13Z,16Z)); PA(22:4(7Z,10Z,13Z,16Z)/22:5(4Z,7Z,10Z,13Z,16Z)); PA(22:4(7Z,10Z,13Z,16Z)/22:5(4Z,7Z,10Z,13Z,19Z)-O(16,17)); PA(22:4(7Z,10Z,13Z,16Z)/22:5(7Z,10Z,13Z,16Z,19Z)); PA(22:4(7Z,10Z,13Z,16Z)/22:6(4Z,7Z,10Z,12E,16Z,19Z)-OH(14)); PA(22:4(7Z,10Z,13Z,16Z)/22:6(4Z,7Z,10Z,13E,15E,19Z)-OH(17)); PA(22:4(7Z,10Z,13Z,16Z)/22:6(4Z,7Z,10Z,13Z,16Z,19Z)); PA(22:4(7Z,10Z,13Z,16Z)/22:6(4Z,7Z,11E,13Z,15E,19Z)-2OH(10S,17)); PA(22:4(7Z,10Z,13Z,16Z)/22:6(4Z,8Z,10Z,13Z,16Z,19Z)-OH(7)); PA(22:4(7Z,10Z,13Z,16Z)/22:6(5Z,7Z,10Z,13Z,16Z,19Z)-OH(4)); PA(22:4(7Z,10Z,13Z,16Z)/22:6(5Z,8E,10Z,13Z,15E,19Z)-2OH(7S, 17S)); PA(22:4(7Z,10Z,13Z,16Z)/24:0); PA(22:4(7Z,10Z,13Z,16Z)/24:1(15Z)); PA(22:4(7Z,10Z,13Z,16Z)/5-iso PGF2VI); PA(22:4(7Z,10Z,13Z,16Z)/6 keto-PGF1alpha); PA(22:4(7Z,10Z,13Z,16Z)/LTE4); PA(22:4(7Z,10Z,13Z,16Z)/PGD1); PA(22:4(7Z,10Z,13Z,16Z)/PGD2); PA(22:4(7Z,10Z,13Z,16Z)/PGE1); PA(22:4(7Z,10Z,13Z,16Z)/PGE2); PA(22:4(7Z,10Z,13Z,16Z)/PGF1alpha); PA(22:4(7Z,10Z,13Z,16Z)/PGF2alpha); PA(22:4(7Z,10Z,13Z,16Z)/PGJ2); PA(22:4(7Z,10Z,13Z,16Z)/TXB2); PA(22:5(4Z,7Z,10Z,13Z,16Z)/14:0); PA(22:5(4Z,7Z,10Z,13Z,16Z)/14:1(9Z)); PA(22:5(4Z,7Z,10Z,13Z,16Z)/15:0); PA(22:5(4Z,7Z,10Z,13Z,16Z)/16:0); PA(22:5(4Z,7Z,10Z,13Z,16Z)/16:1(9Z)); PA(22:5(4Z,7Z,10Z,13Z,16Z)/18:0); PA(22:5(4Z,7Z,10Z,13Z,16Z)/18:1(11Z)); PA(22:5(4Z,7Z,10Z,13Z,16Z)/18:1(12Z)-2OH(9,10)); PA(22:5(4Z,7Z,10Z,13Z,16Z)/18:1(12Z)-O(9S,10R)); PA(22:5(4Z,7Z,10Z,13Z,16Z)/18:1(9Z)); PA(22:5(4Z,7Z,10Z,13Z,16Z)/18:1(9Z)-O(12,13)); PA(22:5(4Z,7Z,10Z,13Z,16Z)/18:2(10E,12Z)+=O(9)); PA(22:5(4Z,7Z,10Z,13Z,16Z)/18:2(9Z,11E)+=O(13)); PA(22:5(4Z,7Z,10Z,13Z,16Z)/18:2(9Z,12Z)); PA(22:5(4Z,7Z,10Z,13Z,16Z)/18:3(10,12,15)-OH(9)); PA(22:5(4Z,7Z,10Z,13Z,16Z)/18:3(6Z,9Z,12Z)); PA(22:5(4Z,7Z,10Z,13Z,16Z)/18:3(9,11,15)-OH(13)); PA(22:5(4Z,7Z,10Z,13Z,16Z)/18:3(9Z,12Z,15Z)); PA(22:5(4Z,7Z,10Z,13Z,16Z)/18:4(6Z,9Z,12Z,15Z)); PA(22:5(4Z,7Z,10Z,13Z,16Z)/20:0); PA(22:5(4Z,7Z,10Z,13Z,16Z)/20:1(11Z)); PA(22:5(4Z,7Z,10Z,13Z,16Z)/20:2(11Z,14Z)); PA(22:5(4Z,7Z,10Z,13Z,16Z)/20:3(5Z,11Z,14Z)-O(8,9)); PA(22:5(4Z,7Z,10Z,13Z,16Z)/20:3(5Z,8Z,11Z)); PA(22:5(4Z,7Z,10Z,13Z,16Z)/20:3(5Z,8Z,11Z)-O(14R,15S)); PA(22:5(4Z,7Z,10Z,13Z,16Z)/20:3(5Z,8Z,14Z)-O(11S,12R)); PA(22:5(4Z,7Z,10Z,13Z,16Z)/20:3(6,8,11)-OH(5)); PA(22:5(4Z,7Z,10Z,13Z,16Z)/20:3(8Z,11Z,14Z)); PA(22:5(4Z,7Z,10Z,13Z,16Z)/20:3(8Z,11Z,14Z)-2OH(5,6)); PA(22:5(4Z,7Z,10Z,13Z,16Z)/20:3(8Z,11Z,14Z)-O(5,6)); PA(22:5(4Z,7Z,10Z,13Z,16Z)/20:4(5E,8Z,12Z,14Z)-OH(11R)); PA(22:5(4Z,7Z,10Z,13Z,16Z)/20:4(5Z,7E,11Z,14Z)-OH(9)); PA(22:5(4Z,7Z,10Z,13Z,16Z)/20:4(5Z,8Z,10E,14Z)-OH(12S)); PA(22:5(4Z,7Z,10Z,13Z,16Z)/20:4(5Z,8Z,11Z,13E)+=O(15)); PA(22:5(4Z,7Z,10Z,13Z,16Z)/20:4(5Z,8Z,11Z,13E)-OH(15S)); PA(22:5(4Z,7Z,10Z,13Z,16Z)/20:4(5Z,8Z,11Z,14Z)); PA(22:5(4Z,7Z,10Z,13Z,16Z)/20:4(5Z,8Z,11Z,14Z)-OH(16R)); PA(22:5(4Z,7Z,10Z,13Z,16Z)/20:4(5Z,8Z,11Z,14Z)-OH(18R)); PA(22:5(4Z,7Z,10Z,13Z,16Z)/20:4(5Z,8Z,11Z,14Z)-OH(19S)); PA(22:5(4Z,7Z,10Z,13Z,16Z)/20:4(5Z,8Z,11Z,14Z)-OH(20)); PA(22:5(4Z,7Z,10Z,13Z,16Z)/20:4(6E,8Z,11Z,13E)-2OH(5S,15S)); PA(22:5(4Z,7Z,10Z,13Z,16Z)/20:4(6E,8Z,11Z,14Z)+=O(5)); PA(22:5(4Z,7Z,10Z,13Z,16Z)/20:4(6E,8Z,11Z,14Z)-OH(5S)); PA(22:5(4Z,7Z,10Z,13Z,16Z)/20:4(6Z,8E,10E,14Z)-2OH(5S,12R)); PA(22:5(4Z,7Z,10Z,13Z,16Z)/20:4(7E,9E,11Z,13E)-3OH(5S,6R,15S)); PA(22:5(4Z,7Z,10Z,13Z,16Z)/20:4(8Z,11Z,14Z,17Z)); PA(22:5(4Z,7Z,10Z,13Z,16Z)/20:4(8Z,11Z,14Z,17Z)-2OH(5S,6R)); PA(22:5(4Z,7Z,10Z,13Z,16Z)/20:5(5Z,8Z,10E,14Z,17Z)-OH(12)); PA(22:5(4Z,7Z,10Z,13Z,16Z)/20:5(5Z,8Z,11Z,14Z,16E)-OH(18)); PA(22:5(4Z,7Z,10Z,13Z,16Z)/20:5(5Z,8Z,11Z,14Z,16E)-OH(18R)); PA(22:5(4Z,7Z,10Z,13Z,16Z)/20:5(5Z,8Z,11Z,14Z,17Z)); PA(22:5(4Z,7Z,10Z,13Z,16Z)/20:5(6E,8Z,11Z,14Z,17Z)-OH(5)); PA(22:5(4Z,7Z,10Z,13Z,16Z)/20:5(7Z,9Z,11E,13E,17Z)-3OH(5,6,15)); PA(22:5(4Z,7Z,10Z,13Z,16Z)/22:0); PA(22:5(4Z,7Z,10Z,13Z,16Z)/22:1(13Z)); PA(22:5(4Z,7Z,10Z,13Z,16Z)/22:2(13Z,16Z)); PA(22:5(4Z,7Z,10Z,13Z,16Z)/22:4(7Z,10Z,13Z,16Z)); PA(22:5(4Z,7Z,10Z,13Z,16Z)/22:5(4Z,7Z,10Z,13Z,16Z)); PA(22:5(4Z,7Z,10Z,13Z,16Z)/22:5(4Z,7Z,10Z,13Z,19Z)-O(16,17)); PA(22:5(4Z,7Z,10Z,13Z,16Z)/22:5(7Z,10Z,13Z,16Z,19Z)); PA(22:5(4Z,7Z,10Z,13Z,16Z)/22:6(4Z,7Z,10Z,12E,16Z,19Z)-OH(14)); PA(22:5(4Z,7Z,10Z,13Z,16Z)/22:6(4Z,7Z,10Z,13E,15E,19Z)-OH(17)); PA(22:5(4Z,7Z,10Z,13Z,16Z)/22:6(4Z,7Z,10Z,13Z,16Z,19Z)); PA(22:5(4Z,7Z,10Z,13Z,16Z)/22:6(4Z,7Z,11E,13Z,15E,19Z)-2OH(10S,17)); PA(22:5(4Z,7Z,10Z,13Z,16Z)/22:6(4Z,8Z,10Z,13Z,16Z,19Z)-OH(7)); PA(22:5(4Z,7Z,10Z,13Z,16Z)/22:6(5Z,7Z,10Z,13Z,16Z,19Z)-OH(4)); PA(22:5(4Z,7Z,10Z,13Z,16Z)/22:6(5Z,8E,10Z,13Z,15E,19Z)-2OH(7S, 17S)); PA(22:5(4Z,7Z,10Z,13Z,16Z)/24:0); PA(22:5(4Z,7Z,10Z,13Z,16Z)/24:1(15Z)); PA(22:5(4Z,7Z,10Z,13Z,16Z)/5-iso PGF2VI); PA(22:5(4Z,7Z,10Z,13Z,16Z)/6 keto-PGF1alpha); PA(22:5(4Z,7Z,10Z,13Z,16Z)/LTE4); PA(22:5(4Z,7Z,10Z,13Z,16Z)/PGD1); PA(22:5(4Z,7Z,10Z,13Z,16Z)/PGD2); PA(22:5(4Z,7Z,10Z,13Z,16Z)/PGE1); PA(22:5(4Z,7Z,10Z,13Z,16Z)/PGE2); PA(22:5(4Z,7Z,10Z,13Z,16Z)/PGF1alpha); PA(22:5(4Z,7Z,10Z,13Z,16Z)/PGF2alpha); PA(22:5(4Z,7Z,10Z,13Z,16Z)/PGJ2); PA(22:5(4Z,7Z,10Z,13Z,16Z)/TXB2); PA(22:5(4Z,7Z,10Z,13Z,19Z)-O(16,17)/10:0); PA(22:5(4Z,7Z,10Z,13Z,19Z)-O(16,17)/12:0); PA(22:5(4Z,7Z,10Z,13Z,19Z)-O(16,17)/13:0); PA(22:5(4Z,7Z,10Z,13Z,19Z)-O(16,17)/14:0); PA(22:5(4Z,7Z,10Z,13Z,19Z)-O(16,17)/14:1(9Z)); PA(22:5(4Z,7Z,10Z,13Z,19Z)-O(16,17)/15:0); PA(22:5(4Z,7Z,10Z,13Z,19Z)-O(16,17)/16:0); PA(22:5(4Z,7Z,10Z,13Z,19Z)-O(16,17)/16:1(9Z)); PA(22:5(4Z,7Z,10Z,13Z,19Z)-O(16,17)/17:0); PA(22:5(4Z,7Z,10Z,13Z,19Z)-O(16,17)/18:0); PA(22:5(4Z,7Z,10Z,13Z,19Z)-O(16,17)/18:1(11Z)); PA(22:5(4Z,7Z,10Z,13Z,19Z)-O(16,17)/18:1(9Z)); PA(22:5(4Z,7Z,10Z,13Z,19Z)-O(16,17)/18:2(9Z,11Z)); PA(22:5(4Z,7Z,10Z,13Z,19Z)-O(16,17)/18:2(9Z,12Z)); PA(22:5(4Z,7Z,10Z,13Z,19Z)-O(16,17)/18:3(6Z,9Z,12Z)); PA(22:5(4Z,7Z,10Z,13Z,19Z)-O(16,17)/18:3(9Z,12Z,15Z)); PA(22:5(4Z,7Z,10Z,13Z,19Z)-O(16,17)/18:4(6Z,9Z,12Z,15Z)); PA(22:5(4Z,7Z,10Z,13Z,19Z)-O(16,17)/19:0); PA(22:5(4Z,7Z,10Z,13Z,19Z)-O(16,17)/19:2(10Z,13Z)); PA(22:5(4Z,7Z,10Z,13Z,19Z)-O(16,17)/20:0); PA(22:5(4Z,7Z,10Z,13Z,19Z)-O(16,17)/20:1(11Z)); PA(22:5(4Z,7Z,10Z,13Z,19Z)-O(16,17)/20:2(11Z,14Z)); PA(22:5(4Z,7Z,10Z,13Z,19Z)-O(16,17)/20:3(5Z,8Z,11Z)); PA(22:5(4Z,7Z,10Z,13Z,19Z)-O(16,17)/20:3(8Z,11Z,14Z)); PA(22:5(4Z,7Z,10Z,13Z,19Z)-O(16,17)/20:4(5Z,8Z,11Z,14Z)); PA(22:5(4Z,7Z,10Z,13Z,19Z)-O(16,17)/20:4(8Z,11Z,14Z,17Z)); PA(22:5(4Z,7Z,10Z,13Z,19Z)-O(16,17)/20:5(5Z,8Z,11Z,14Z,17Z)); PA(22:5(4Z,7Z,10Z,13Z,19Z)-O(16,17)/21:0); PA(22:5(4Z,7Z,10Z,13Z,19Z)-O(16,17)/22:0); PA(22:5(4Z,7Z,10Z,13Z,19Z)-O(16,17)/22:1(13Z)); PA(22:5(4Z,7Z,10Z,13Z,19Z)-O(16,17)/22:2(13Z,16Z)); PA(22:5(4Z,7Z,10Z,13Z,19Z)-O(16,17)/22:4(7Z,10Z,13Z,16Z)); PA(22:5(4Z,7Z,10Z,13Z,19Z)-O(16,17)/22:5(4Z,7Z,10Z,13Z,16Z)); PA(22:5(4Z,7Z,10Z,13Z,19Z)-O(16,17)/22:5(7Z,10Z,13Z,16Z,19Z)); PA(22:5(4Z,7Z,10Z,13Z,19Z)-O(16,17)/22:6(4Z,7Z,10Z,13Z,16Z,19Z)); PA(22:5(4Z,7Z,10Z,13Z,19Z)-O(16,17)/24:0); PA(22:5(4Z,7Z,10Z,13Z,19Z)-O(16,17)/24:1(15Z)); PA(22:5(4Z,7Z,10Z,13Z,19Z)-O(16,17)/2:0); PA(22:5(4Z,7Z,10Z,13Z,19Z)-O(16,17)/8:0); PA(22:5(4Z,7Z,10Z,13Z,19Z)-O(16,17)/a-13:0); PA(22:5(4Z,7Z,10Z,13Z,19Z)-O(16,17)/a-15:0); PA(22:5(4Z,7Z,10Z,13Z,19Z)-O(16,17)/a-17:0); PA(22:5(4Z,7Z,10Z,13Z,19Z)-O(16,17)/a-21:0); PA(22:5(4Z,7Z,10Z,13Z,19Z)-O(16,17)/a-25:0); PA(22:5(4Z,7Z,10Z,13Z,19Z)-O(16,17)/i-12:0); PA(22:5(4Z,7Z,10Z,13Z,19Z)-O(16,17)/i-13:0); PA(22:5(4Z,7Z,10Z,13Z,19Z)-O(16,17)/i-14:0); PA(22:5(4Z,7Z,10Z,13Z,19Z)-O(16,17)/i-15:0); PA(22:5(4Z,7Z,10Z,13Z,19Z)-O(16,17)/i-16:0); PA(22:5(4Z,7Z,10Z,13Z,19Z)-O(16,17)/i-17:0); PA(22:5(4Z,7Z,10Z,13Z,19Z)-O(16,17)/i-18:0); PA(22:5(4Z,7Z,10Z,13Z,19Z)-O(16,17)/i-19:0); PA(22:5(4Z,7Z,10Z,13Z,19Z)-O(16,17)/i-20:0); PA(22:5(4Z,7Z,10Z,13Z,19Z)-O(16,17)/i-21:0); PA(22:5(4Z,7Z,10Z,13Z,19Z)-O(16,17)/i-22:0); PA(22:5(4Z,7Z,10Z,13Z,19Z)-O(16,17)/i-24:0); PA(22:5(4Z,7Z,10Z,13Z,19Z)-O(16,17)/P-16:0); PA(22:5(7Z,10Z,13Z,16Z,19Z)/14:0); PA(22:5(7Z,10Z,13Z,16Z,19Z)/14:1(9Z)); PA(22:5(7Z,10Z,13Z,16Z,19Z)/15:0); PA(22:5(7Z,10Z,13Z,16Z,19Z)/16:0); PA(22:5(7Z,10Z,13Z,16Z,19Z)/16:1(9Z)); PA(22:5(7Z,10Z,13Z,16Z,19Z)/18:0); PA(22:5(7Z,10Z,13Z,16Z,19Z)/18:1(11Z)); PA(22:5(7Z,10Z,13Z,16Z,19Z)/18:1(12Z)-2OH(9,10)); PA(22:5(7Z,10Z,13Z,16Z,19Z)/18:1(12Z)-O(9S,10R)); PA(22:5(7Z,10Z,13Z,16Z,19Z)/18:1(9Z)); PA(22:5(7Z,10Z,13Z,16Z,19Z)/18:1(9Z)-O(12,13)); PA(22:5(7Z,10Z,13Z,16Z,19Z)/18:2(10E,12Z)+=O(9)); PA(22:5(7Z,10Z,13Z,16Z,19Z)/18:2(9Z,11E)+=O(13)); PA(22:5(7Z,10Z,13Z,16Z,19Z)/18:2(9Z,12Z)); PA(22:5(7Z,10Z,13Z,16Z,19Z)/18:3(10,12,15)-OH(9)); PA(22:5(7Z,10Z,13Z,16Z,19Z)/18:3(6Z,9Z,12Z)); PA(22:5(7Z,10Z,13Z,16Z,19Z)/18:3(9,11,15)-OH(13)); PA(22:5(7Z,10Z,13Z,16Z,19Z)/18:3(9Z,12Z,15Z)); PA(22:5(7Z,10Z,13Z,16Z,19Z)/18:4(6Z,9Z,12Z,15Z)); PA(22:5(7Z,10Z,13Z,16Z,19Z)/20:0); PA(22:5(7Z,10Z,13Z,16Z,19Z)/20:1(11Z)); PA(22:5(7Z,10Z,13Z,16Z,19Z)/20:2(11Z,14Z)); PA(22:5(7Z,10Z,13Z,16Z,19Z)/20:3(5Z,11Z,14Z)-O(8,9)); PA(22:5(7Z,10Z,13Z,16Z,19Z)/20:3(5Z,8Z,11Z)); PA(22:5(7Z,10Z,13Z,16Z,19Z)/20:3(5Z,8Z,11Z)-O(14R,15S)); PA(22:5(7Z,10Z,13Z,16Z,19Z)/20:3(5Z,8Z,14Z)-O(11S,12R)); PA(22:5(7Z,10Z,13Z,16Z,19Z)/20:3(6,8,11)-OH(5)); PA(22:5(7Z,10Z,13Z,16Z,19Z)/20:3(8Z,11Z,14Z)); PA(22:5(7Z,10Z,13Z,16Z,19Z)/20:3(8Z,11Z,14Z)-2OH(5,6)); PA(22:5(7Z,10Z,13Z,16Z,19Z)/20:3(8Z,11Z,14Z)-O(5,6)); PA(22:5(7Z,10Z,13Z,16Z,19Z)/20:4(5E,8Z,12Z,14Z)-OH(11R)); PA(22:5(7Z,10Z,13Z,16Z,19Z)/20:4(5Z,7E,11Z,14Z)-OH(9)); PA(22:5(7Z,10Z,13Z,16Z,19Z)/20:4(5Z,8Z,10E,14Z)-OH(12S)); PA(22:5(7Z,10Z,13Z,16Z,19Z)/20:4(5Z,8Z,11Z,13E)+=O(15)); PA(22:5(7Z,10Z,13Z,16Z,19Z)/20:4(5Z,8Z,11Z,13E)-OH(15S)); PA(22:5(7Z,10Z,13Z,16Z,19Z)/20:4(5Z,8Z,11Z,14Z)); PA(22:5(7Z,10Z,13Z,16Z,19Z)/20:4(5Z,8Z,11Z,14Z)-OH(16R)); PA(22:5(7Z,10Z,13Z,16Z,19Z)/20:4(5Z,8Z,11Z,14Z)-OH(17)); PA(22:5(7Z,10Z,13Z,16Z,19Z)/20:4(5Z,8Z,11Z,14Z)-OH(18R)); PA(22:5(7Z,10Z,13Z,16Z,19Z)/20:4(5Z,8Z,11Z,14Z)-OH(19S)); PA(22:5(7Z,10Z,13Z,16Z,19Z)/20:4(5Z,8Z,11Z,14Z)-OH(20)); PA(22:5(7Z,10Z,13Z,16Z,19Z)/20:4(6E,8Z,11Z,13E)-2OH(5S,15S)); PA(22:5(7Z,10Z,13Z,16Z,19Z)/20:4(6E,8Z,11Z,14Z)+=O(5)); PA(22:5(7Z,10Z,13Z,16Z,19Z)/20:4(6E,8Z,11Z,14Z)-OH(5S)); PA(22:5(7Z,10Z,13Z,16Z,19Z)/20:4(6Z,8E,10E,14Z)-2OH(5S,12R)); PA(22:5(7Z,10Z,13Z,16Z,19Z)/20:4(7E,9E,11Z,13E)-3OH(5S,6R,15S)); PA(22:5(7Z,10Z,13Z,16Z,19Z)/20:4(8Z,11Z,14Z,17Z)); PA(22:5(7Z,10Z,13Z,16Z,19Z)/20:4(8Z,11Z,14Z,17Z)-2OH(5S,6R)); PA(22:5(7Z,10Z,13Z,16Z,19Z)/20:5(5Z,8Z,10E,14Z,17Z)-OH(12)); PA(22:5(7Z,10Z,13Z,16Z,19Z)/20:5(5Z,8Z,11Z,14Z,16E)-OH(18)); PA(22:5(7Z,10Z,13Z,16Z,19Z)/20:5(5Z,8Z,11Z,14Z,16E)-OH(18R)); PA(22:5(7Z,10Z,13Z,16Z,19Z)/20:5(5Z,8Z,11Z,14Z,17Z)); PA(22:5(7Z,10Z,13Z,16Z,19Z)/20:5(6E,8Z,11Z,14Z,17Z)-OH(5)); PA(22:5(7Z,10Z,13Z,16Z,19Z)/20:5(7Z,9Z,11E,13E,17Z)-3OH(5,6,15)); PA(22:5(7Z,10Z,13Z,16Z,19Z)/22:0); PA(22:5(7Z,10Z,13Z,16Z,19Z)/22:1(13Z)); PA(22:5(7Z,10Z,13Z,16Z,19Z)/22:2(13Z,16Z)); PA(22:5(7Z,10Z,13Z,16Z,19Z)/22:4(7Z,10Z,13Z,16Z)); PA(22:5(7Z,10Z,13Z,16Z,19Z)/22:5(4Z,7Z,10Z,13Z,16Z)); PA(22:5(7Z,10Z,13Z,16Z,19Z)/22:5(4Z,7Z,10Z,13Z,19Z)-O(16,17)); PA(22:5(7Z,10Z,13Z,16Z,19Z)/22:5(7Z,10Z,13Z,16Z,19Z)); PA(22:5(7Z,10Z,13Z,16Z,19Z)/22:6(4Z,7Z,10Z,12E,16Z,19Z)-OH(14)); PA(22:5(7Z,10Z,13Z,16Z,19Z)/22:6(4Z,7Z,10Z,13E,15E,19Z)-OH(17)); PA(22:5(7Z,10Z,13Z,16Z,19Z)/22:6(4Z,7Z,10Z,13Z,16Z,19Z)); PA(22:5(7Z,10Z,13Z,16Z,19Z)/22:6(4Z,7Z,11E,13Z,15E,19Z)-2OH(10S,17)); PA(22:5(7Z,10Z,13Z,16Z,19Z)/22:6(4Z,8Z,10Z,13Z,16Z,19Z)-OH(7)); PA(22:5(7Z,10Z,13Z,16Z,19Z)/22:6(5Z,7Z,10Z,13Z,16Z,19Z)-OH(4)); PA(22:5(7Z,10Z,13Z,16Z,19Z)/22:6(5Z,8E,10Z,13Z,15E,19Z)-2OH(7S, 17S)); PA(22:5(7Z,10Z,13Z,16Z,19Z)/24:0); PA(22:5(7Z,10Z,13Z,16Z,19Z)/24:1(15Z)); PA(22:5(7Z,10Z,13Z,16Z,19Z)/5-iso PGF2VI); PA(22:5(7Z,10Z,13Z,16Z,19Z)/6 keto-PGF1alpha); PA(22:5(7Z,10Z,13Z,16Z,19Z)/LTE4); PA(22:5(7Z,10Z,13Z,16Z,19Z)/PGD1); PA(22:5(7Z,10Z,13Z,16Z,19Z)/PGD2); PA(22:5(7Z,10Z,13Z,16Z,19Z)/PGE1); PA(22:5(7Z,10Z,13Z,16Z,19Z)/PGE2); PA(22:5(7Z,10Z,13Z,16Z,19Z)/PGF1alpha); PA(22:5(7Z,10Z,13Z,16Z,19Z)/PGF2alpha); PA(22:5(7Z,10Z,13Z,16Z,19Z)/PGJ2); PA(22:5(7Z,10Z,13Z,16Z,19Z)/TXB2); PA(22:6(4Z,7Z,10Z,12E,16Z,19Z)-OH(14)/10:0); PA(22:6(4Z,7Z,10Z,12E,16Z,19Z)-OH(14)/12:0); PA(22:6(4Z,7Z,10Z,12E,16Z,19Z)-OH(14)/13:0); PA(22:6(4Z,7Z,10Z,12E,16Z,19Z)-OH(14)/14:0); PA(22:6(4Z,7Z,10Z,12E,16Z,19Z)-OH(14)/14:1(9Z)); PA(22:6(4Z,7Z,10Z,12E,16Z,19Z)-OH(14)/15:0); PA(22:6(4Z,7Z,10Z,12E,16Z,19Z)-OH(14)/16:0); PA(22:6(4Z,7Z,10Z,12E,16Z,19Z)-OH(14)/16:1(9Z)); PA(22:6(4Z,7Z,10Z,12E,16Z,19Z)-OH(14)/17:0); PA(22:6(4Z,7Z,10Z,12E,16Z,19Z)-OH(14)/18:0); PA(22:6(4Z,7Z,10Z,12E,16Z,19Z)-OH(14)/18:1(11Z)); PA(22:6(4Z,7Z,10Z,12E,16Z,19Z)-OH(14)/18:1(9Z)); PA(22:6(4Z,7Z,10Z,12E,16Z,19Z)-OH(14)/18:2(9Z,11Z)); PA(22:6(4Z,7Z,10Z,12E,16Z,19Z)-OH(14)/18:2(9Z,12Z)); PA(22:6(4Z,7Z,10Z,12E,16Z,19Z)-OH(14)/18:3(6Z,9Z,12Z)); PA(22:6(4Z,7Z,10Z,12E,16Z,19Z)-OH(14)/18:3(9Z,12Z,15Z)); PA(22:6(4Z,7Z,10Z,12E,16Z,19Z)-OH(14)/18:4(6Z,9Z,12Z,15Z)); PA(22:6(4Z,7Z,10Z,12E,16Z,19Z)-OH(14)/19:0); PA(22:6(4Z,7Z,10Z,12E,16Z,19Z)-OH(14)/19:2(10Z,13Z)); PA(22:6(4Z,7Z,10Z,12E,16Z,19Z)-OH(14)/20:0); PA(22:6(4Z,7Z,10Z,12E,16Z,19Z)-OH(14)/20:1(11Z)); PA(22:6(4Z,7Z,10Z,12E,16Z,19Z)-OH(14)/20:3(5Z,8Z,11Z)); PA(22:6(4Z,7Z,10Z,12E,16Z,19Z)-OH(14)/20:3(8Z,11Z,14Z)); PA(22:6(4Z,7Z,10Z,12E,16Z,19Z)-OH(14)/20:4(5Z,8Z,11Z,14Z)); PA(22:6(4Z,7Z,10Z,12E,16Z,19Z)-OH(14)/20:4(8Z,11Z,14Z,17Z)); PA(22:6(4Z,7Z,10Z,12E,16Z,19Z)-OH(14)/20:5(5Z,8Z,11Z,14Z,17Z)); PA(22:6(4Z,7Z,10Z,12E,16Z,19Z)-OH(14)/21:0); PA(22:6(4Z,7Z,10Z,12E,16Z,19Z)-OH(14)/22:0); PA(22:6(4Z,7Z,10Z,12E,16Z,19Z)-OH(14)/22:1(13Z)); PA(22:6(4Z,7Z,10Z,12E,16Z,19Z)-OH(14)/22:2(13Z,16Z)); PA(22:6(4Z,7Z,10Z,12E,16Z,19Z)-OH(14)/22:4(7Z,10Z,13Z,16Z)); PA(22:6(4Z,7Z,10Z,12E,16Z,19Z)-OH(14)/22:5(4Z,7Z,10Z,13Z,16Z)); PA(22:6(4Z,7Z,10Z,12E,16Z,19Z)-OH(14)/22:5(7Z,10Z,13Z,16Z,19Z)); PA(22:6(4Z,7Z,10Z,12E,16Z,19Z)-OH(14)/22:6(4Z,7Z,10Z,13Z,16Z,19Z)); PA(22:6(4Z,7Z,10Z,12E,16Z,19Z)-OH(14)/24:0); PA(22:6(4Z,7Z,10Z,12E,16Z,19Z)-OH(14)/24:1(15Z)); PA(22:6(4Z,7Z,10Z,12E,16Z,19Z)-OH(14)/2:0); PA(22:6(4Z,7Z,10Z,12E,16Z,19Z)-OH(14)/8:0); PA(22:6(4Z,7Z,10Z,12E,16Z,19Z)-OH(14)/a-13:0); PA(22:6(4Z,7Z,10Z,12E,16Z,19Z)-OH(14)/a-15:0); PA(22:6(4Z,7Z,10Z,12E,16Z,19Z)-OH(14)/a-17:0); PA(22:6(4Z,7Z,10Z,12E,16Z,19Z)-OH(14)/a-21:0); PA(22:6(4Z,7Z,10Z,12E,16Z,19Z)-OH(14)/a-25:0); PA(22:6(4Z,7Z,10Z,12E,16Z,19Z)-OH(14)/i-12:0); PA(22:6(4Z,7Z,10Z,12E,16Z,19Z)-OH(14)/i-13:0); PA(22:6(4Z,7Z,10Z,12E,16Z,19Z)-OH(14)/i-14:0); PA(22:6(4Z,7Z,10Z,12E,16Z,19Z)-OH(14)/i-15:0); PA(22:6(4Z,7Z,10Z,12E,16Z,19Z)-OH(14)/i-16:0); PA(22:6(4Z,7Z,10Z,12E,16Z,19Z)-OH(14)/i-17:0); PA(22:6(4Z,7Z,10Z,12E,16Z,19Z)-OH(14)/i-18:0); PA(22:6(4Z,7Z,10Z,12E,16Z,19Z)-OH(14)/i-19:0); PA(22:6(4Z,7Z,10Z,12E,16Z,19Z)-OH(14)/i-20:0); PA(22:6(4Z,7Z,10Z,12E,16Z,19Z)-OH(14)/i-21:0); PA(22:6(4Z,7Z,10Z,12E,16Z,19Z)-OH(14)/i-22:0); PA(22:6(4Z,7Z,10Z,12E,16Z,19Z)-OH(14)/i-24:0); PA(22:6(4Z,7Z,10Z,12E,16Z,19Z)-OH(14)/P-16:0); PA(22:6(4Z,7Z,10Z,13E,15E,19Z)-OH(17)/10:0); PA(22:6(4Z,7Z,10Z,13E,15E,19Z)-OH(17)/12:0); PA(22:6(4Z,7Z,10Z,13E,15E,19Z)-OH(17)/13:0); PA(22:6(4Z,7Z,10Z,13E,15E,19Z)-OH(17)/14:0); PA(22:6(4Z,7Z,10Z,13E,15E,19Z)-OH(17)/14:1(9Z)); PA(22:6(4Z,7Z,10Z,13E,15E,19Z)-OH(17)/15:0); PA(22:6(4Z,7Z,10Z,13E,15E,19Z)-OH(17)/16:0); PA(22:6(4Z,7Z,10Z,13E,15E,19Z)-OH(17)/16:1(9Z)); PA(22:6(4Z,7Z,10Z,13E,15E,19Z)-OH(17)/17:0); PA(22:6(4Z,7Z,10Z,13E,15E,19Z)-OH(17)/18:0); PA(22:6(4Z,7Z,10Z,13E,15E,19Z)-OH(17)/18:1(11Z)); PA(22:6(4Z,7Z,10Z,13E,15E,19Z)-OH(17)/18:1(9Z)); PA(22:6(4Z,7Z,10Z,13E,15E,19Z)-OH(17)/18:2(9Z,11Z)); PA(22:6(4Z,7Z,10Z,13E,15E,19Z)-OH(17)/18:2(9Z,12Z)); PA(22:6(4Z,7Z,10Z,13E,15E,19Z)-OH(17)/18:3(6Z,9Z,12Z)); PA(22:6(4Z,7Z,10Z,13E,15E,19Z)-OH(17)/18:3(9Z,12Z,15Z)); PA(22:6(4Z,7Z,10Z,13E,15E,19Z)-OH(17)/18:4(6Z,9Z,12Z,15Z)); PA(22:6(4Z,7Z,10Z,13E,15E,19Z)-OH(17)/19:0); PA(22:6(4Z,7Z,10Z,13E,15E,19Z)-OH(17)/19:2(10Z,13Z)); PA(22:6(4Z,7Z,10Z,13E,15E,19Z)-OH(17)/20:0); PA(22:6(4Z,7Z,10Z,13E,15E,19Z)-OH(17)/20:1(11Z)); PA(22:6(4Z,7Z,10Z,13E,15E,19Z)-OH(17)/20:2(11Z,14Z)); PA(22:6(4Z,7Z,10Z,13E,15E,19Z)-OH(17)/20:3(5Z,8Z,11Z)); PA(22:6(4Z,7Z,10Z,13E,15E,19Z)-OH(17)/20:3(8Z,11Z,14Z)); PA(22:6(4Z,7Z,10Z,13E,15E,19Z)-OH(17)/20:4(5Z,8Z,11Z,14Z)); PA(22:6(4Z,7Z,10Z,13E,15E,19Z)-OH(17)/20:4(8Z,11Z,14Z,17Z)); PA(22:6(4Z,7Z,10Z,13E,15E,19Z)-OH(17)/20:5(5Z,8Z,11Z,14Z,17Z)); PA(22:6(4Z,7Z,10Z,13E,15E,19Z)-OH(17)/21:0)

Protein: Diacylglycerol kinase theta (gene DGKQ, UniProt P52824, HMDBP00220, locus 4p16.3); also called DAG kinase theta, DGK-theta, Diglyceride kinase theta (part 10 of 13)